One subsystem of 1496.5994.PATRIC.KEGGprot.bhi (csbl/cdifficile_diet_interactions), a genome-scale metabolic model of an organism or community that the file does not name: 39 reactions and 46 genes.
The model file names no subsystems; reactions are grouped by the subsystem or pathway that their identifiers have in BiGG, VMH, KEGG or MetaCyc, so a group may be only a fragment of its pathway.
Identifiers like tep:TepRe1_0133 are KEGG genes, often of other species, which seem to stand in for this genome's matching genes.

reaction | equation | compartment | EC | gene rule | PMID
Ferroxidase, Iron Ii:Oxygen Oxidoreductase | O2 + 4 Fe2+ + 4 H+ ⇌ 4 fe3 + 2 H2O | cytosol | 1.16.3.1 | tep:TepRe1_0133 or saci:Sinac_7157 or cdf:CD630_28650 or hcv:FTV88_2344 | -
S-Adenosyl-L-methionine:precorrin-3B C17-methyltransferase | Precorrin 3B + S-Adenosyl-L-methionine ⇌ Precorrin 4 + S-Adenosyl-homocysteine + 2 H+ | cytosol | 2.1.1.131 | fgo:C4N16_00305 or cdc:CD196_3200 | -
precorrin-3B C17-methyltransferase | Cobalt-precorrin 3 + S-Adenosyl-L-methionine ⇌ Cobalt-precorrin 4 + S-Adenosyl-homocysteine + H+ | cytosol | 2.1.1.131 | fgo:C4N16_00305 or cdc:CD196_3200 | -
S-Adenosyl-L-Methionine:Cobalt-Precorrin-5B (C1)-Methyltransferase | Cobalt-precorrin 5B + S-Adenosyl-L-methionine ⇌ Cobalt-precorrin 6 + S-Adenosyl-homocysteine + H+ | cytosol | 2.1.1.195 | shi:Shel_21220 or fpa:FPR_29210 or pth:PTH_0951 or fpr:FP2_02770 or cdf:CD630_34290 | -
S-adenosyl-L-methionine:precorrin-4 C11 methyltransferase | S-Adenosyl-L-methionine + Precorrin 4 ⇌ Precorrin 5 + S-Adenosyl-homocysteine + H+ | cytosol | 2.1.1.133 | cdf:CD630_34260 | -
Precorrin-4 C11-Methyltransferase | S-Adenosyl-L-methionine + Cobalt-precorrin 4 ⇌ Cobalt-precorrin 5 + S-Adenosyl-homocysteine | cytosol | 2.1.1.133 | cdf:CD630_34260 | -
Uroporphyrinogen Methyltransferase | 2 S-Adenosyl-L-methionine + UroporphyrinogenIII ⇌ 2 S-Adenosyl-homocysteine + H+ + Precorrin 2 | cytosol | 2.1.1.107 | cdf:CD630_34200 | -
S-Adenosyl-L-methionine:uroporphyrin-III C-methyltransferase | Precorrin 2 + NAD ⇌ NADH + 2 H+ + Sirohydrochlorin | cytosol | 1.3.1.76 | cdc:CD196_3194 | -
Sirohydrochlorin Ferrochelatase | Sirohydrochlorin + Fe2+ ⇌ Siroheme + 2 H+ | cytosol | 4.99.1.4 | cdc:CD196_3194 | -
Anaerobic Cobalt Chelatase | Co2+ + Sirohydrochlorin ⇌ Cobalt-precorrin 2 + 2 H+ | cytosol | 4.99.1.3 | cdf:CD630_34220 or kal:KALB_1452 | -
Cobalt-Precorrin5A Hydrolase | H2O + Cobalt-precorrin 5 ⇌ H+ + Acetaldehyde + Cobalt-precorrin 5B | cytosol | 3.7.1.12 | cdf:CD630_34250 | -
precorrin-6A reductase | NADPH + 2 H+ + Cobalt-precorrin 6 ⇌ Cobalt-precorrin 6B + NADP | cytosol | 1.3.1.54 | cdf:CD630_34230 | -
precorrin-8X methylmutase | Cobalt-precorrin 8 ⇌ Cobyrinate + H+ | cytosol | 5.4.1.2, 5.4.99.60 | cdf:CD630_34300 | -
Cobyrinate:L-Glutamine Amido-Ligase (Adp-Forming) | 2 H2O + 2 ATP + 2 L-Glutamine + Cobyrinate ⇌ Cob(II)yrinate diamide + 2 ADP + 2 Phosphate + 2 L-Glutamate + 2 H+ | cytosol | 6.3.5.11 | cdc:CD196_3210 | -
adenosylcobyric acid synthase (glutamine-hydrolysing) | Adenosyl cobyrinate diamide + 4 H2O + 4 ATP + 4 L-Glutamine ⇌ Adenosylcobyric acid + 4 ADP + 4 Phosphate + 4 L-Glutamate + 4 H+ | cytosol | 6.3.5.10 | cdf:CD630_34350 | -
rxn06887 | 2 H2O + 2 ATP + 2 L-Glutamine + Hydrogenobyrinate ⇌ Hydrogenobyrinate diamide + 2 ADP + 2 Phosphate + 2 L-Glutamate + 2 H+ | cytosol | 6.3.5.9 | cdc:CD196_3210 | -
Hydrogenobyrinic-Acid-A,C-Diamide:Cobalt Cobalt-Ligase (Adp-Forming) | H2O + ATP + Co2+ + Hydrogenobyrinate diamide ⇌ ADP + Phosphate + 5 H+ + Cob(II)yrinate diamide | cytosol | 6.6.1.2 | ruk:A4V00_03225 | -
Adenosylcobinamide-Phosphate Synthase | (R)-1-Aminopropan-2-yl phosphate + Adenosylcobyric acid + ATP ⇌ Adenosyl cobinamide phosphate + ADP + Phosphate + H+ | cytosol | 6.3.1.10 | thv:ADU37_CDS17790 or cdf:CD630_34330 | -
rxn04413 | GTP + Adenosyl cobinamide ⇌ GDP + H+ + Adenosyl cobinamide phosphate | cytosol | 2.7.1.156 | cdf:CD630_34380 | -
Adenosyl cobinamide phosphate guanyltransferase | GTP + Adenosyl cobinamide phosphate ⇌ Adenosylcobinamide-GDP + PPi | cytosol | 2.7.7.62 | cdf:CD630_34380 or nid:NPIRD3C_0475 | -
Cobs | Adenosylcobinamide-GDP + alpha-Ribazole ⇌ H+ + GMP + Calomide | cytosol | 2.7.8.26 | cdf:CD630_34370 | -
Atp:Cob(I)Alamin Co-Beta-Adenosyltransferase | Cbl + ATP ⇌ Calomide + Triphosphate | cytosol | 2.5.1.17 | cdf:CD630_19190 | -
Adenosyl cobinamide kinase | Adenosyl cobinamide + ATP ⇌ Adenosyl cobinamide phosphate + ADP + H+ | cytosol | 2.7.1.156 | cdf:CD630_34380 | -
adenosylcobyric acid:(R)-1-aminopropan-2-ol ligase (ADP-forming) | 1-Aminopropan-2-ol + ATP + Adenosylcobyric acid ⇌ Adenosyl cobinamide + ADP + Phosphate + H+ | cytosol | 6.3.1.10 | thv:ADU37_CDS17790 or cdf:CD630_34330 | -
Precorrin 8X 11,12-methylmutase | Precorrin 8 + 3 H+ ⇌ Hydrogenobyrinate | cytosol | 5.4.1.2, 5.4.99.61 | cdf:CD630_34300 | -
threonine-phosphate synthase | ATP + L-Threonine ⇌ L-Threonine phosphate + ADP + H+ | cytosol | 2.7.1.-, 2.7.1.177 | cdf:CD630_34310 | -
L-threonine-O-3-phosphate carboxy-lyase | L-Threonine phosphate + H+ → CO2 + (R)-1-Aminopropan-2-yl phosphate | cytosol | 4.1.1.81 | cdf:CD630_34320 or cdc:CD196_2533 | -
(S)-4-Amino-5-oxopentanoate 4,5-aminomutase | L-Glutamate1-semialdehyde ⇌ 5-Aminolevulinate | cytosol | 5.4.3.8 | ncn:BZZ01_15460 | -
5-Aminolevulinate hydro-lyase(adding 5-aminolevulinate and | 2 5-Aminolevulinate → 2 H2O + H+ + Porphobilinogen | cytosol | 4.2.1.24 | cdf:CD630_34190 | -
(4-[2-carboxyethyl]-3-[carboxymethyl]pyrrol-2-yl)methyltransferase (hydrolysing) | 4 Porphobilinogen + H2O → 4 NH3 + Hydroxymethylbilane | cytosol | 2.5.1.61, 4.3.1.8 | cdc:CD196_3197 | -
Hydroxymethylbilane hydro-lyase(cyclizing) | Hydroxymethylbilane ⇌ UroporphyrinogenIII + H2O | cytosol | 4.2.1.75 | ial:IALB_0540 or cdf:CD630_34200 | -
Uroporphyrinogen Iii Decarboxylase | 4 H+ + UroporphyrinogenIII → 4 CO2 + CoproporphyrinogenIII | cytosol | 4.1.1.37 | cdf:CD630_17330 | -
Coproporphyrinogen-Iii:S-Adenosyl-L-Methionine Oxidoreductase(Decarboxylating) | CoproporphyrinogenIII + 2 S-Adenosyl-L-methionine ⇌ 2 L-Methionine + ProtoporphyrinogenIX + 2 5'-Deoxyadenosine + 2 CO2 | cytosol | 1.3.98.3, 1.3.99.22 | roc:HF520_03170 or dca:Desca_0473 or hcv:FTV88_0524 or grl:LPB144_08830 | -
protoporphyrinogen IX:menaquinone oxidoreductase | ProtoporphyrinogenIX + 3 mql7 ⇌ Protoporphyrin + 3 Menaquinol | cytosol | 1.3.5.3 | cdf:CD630_16790 or mhaz:BHR79_08075 | -
Magnesium-protoporphyrin IX chelatase | Mg + H2O + ATP + Protoporphyrin ⇌ Mg-protoporphyrin IX + ADP + Phosphate + 3 H+ | cytosol | 6.6.1.1 | cyb:CYB_0714 | -
RXN-10642 | UroporphyrinogenI + 4 H+ → CoproporphyrinogenI + 4 CO2 | cytosol | 4.1.1.37 | cdf:CD630_17330 | -
CobT | Dimethylbenzimidazole + Nicotinate ribonucleotide ⇌ H+ + Niacin + alpha-Ribazole 5'-phosphate | cytosol | 2.4.2.21 | cdf:CD630_34390 | -
alpha-ribazole 5-phosphate phosphatase | alpha-Ribazole 5'-phosphate + H2O → alpha-Ribazole + Phosphate | cytosol | 3.1.3.73 | cdf:CD630_34360 or thep:DYI95_010310 | -
precorrin-6Y:NADP+ oxidoreductase | Precorrin 6B + NADP ⇌ Precorrin 6A + NADPH + H+ | cytosol | 1.3.1.54 | cdf:CD630_34230 | -

Genes: tep:TepRe1_0133, saci:Sinac_7157, cdf:CD630_28650, hcv:FTV88_2344, fgo:C4N16_00305, cdc:CD196_3200, cdc:CD196_3194, shi:Shel_21220, fpa:FPR_29210, pth:PTH_0951, fpr:FP2_02770, cdf:CD630_34290, roc:HF520_03170, dca:Desca_0473, hcv:FTV88_0524, grl:LPB144_08830, thv:ADU37_CDS17790, cdf:CD630_34330, cdf:CD630_34300, ial:IALB_0540, cdf:CD630_34200, cdf:CD630_19190, cdf:CD630_34350, cdf:CD630_34360, thep:DYI95_010310, cdf:CD630_34310, ncn:BZZ01_15460, cdf:CD630_34260, cdf:CD630_17330, cdc:CD196_3197, cdf:CD630_16790, mhaz:BHR79_08075, cdf:CD630_34370, cdf:CD630_34380, nid:NPIRD3C_0475, cdf:CD630_34190, cdc:CD196_3210, cdf:CD630_34320, cdc:CD196_2533, cdf:CD630_34220, kal:KALB_1452, cdf:CD630_34390, ruk:A4V00_03225, cdf:CD630_34250, cyb:CYB_0714, cdf:CD630_34230

Subsystem: Porphyrin and chlorophyll metabolism